Organism: Rattus norvegicus
Category: Metabolite Pathway / Metabolic
Propagated by homology from SMP0025112

Reactions among these elements:
1. Dihydroxyacetone phosphate + NADH => Glycerol 3-phosphate + NAD; enzyme: Glycerol-3-phosphate dehydrogenase [NAD(+)], cytoplasmic
2. Docosadienoyl-CoA + Glycerol 3-phosphate => Coenzyme A + LysoPA(22:2(13Z,16Z)/0:0); enzyme: Glycerol-3-phosphate acyltransferase (Gpat2)
3. LysoPA(22:2(13Z,16Z)/0:0) + Linoleoyl-CoA => Coenzyme A + PA(22:2(13Z,16Z)/18:2(9Z,12Z)); enzyme: 1-Acyl-sn-glycerol-3-phosphate acyltransferase
4. PA(22:2(13Z,16Z)/18:2(9Z,12Z)) + Water => DG(22:2(13Z,16Z)/18:2(9Z,12Z)/0:0) + Phosphate; enzyme: Phosphatidate phosphatase
5. DG(22:2(13Z,16Z)/18:2(9Z,12Z)/0:0) + Adrenoyl-CoA => TG(22:2(13Z,16Z)/18:2(9Z,12Z)/22:4(7Z,10Z,13Z,16Z)) + Coenzyme A; enzyme: Diacylglycerol O-acyltransferase

Proteins:
Glycerol-3-phosphate dehydrogenase [NAD(+)], cytoplasmic (Gpd1, Q5I0F4)

Metabolites:
Adrenoyl-CoA; Coenzyme A; DG(22:2(13Z,16Z)/18:2(9Z,12Z)/0:0); Dihydroxyacetone phosphate; Docosadienoyl-CoA; Glycerol 3-phosphate; Hydrogen Ion; Linoleoyl-CoA; LysoPA(22:2(13Z,16Z)/0:0); NAD; NADH; PA(22:2(13Z,16Z)/18:2(9Z,12Z)); Phosphate; TG(22:2(13Z,16Z)/18:2(9Z,12Z)/22:4(7Z,10Z,13Z,16Z)); Water

Summary:
A triglyceride (TG, triacylglycerol, TAG, or triacylglyceride) is an ester derived from glycerol and three fatty acids. Triglycerides are the main constituents of body fat in humans and other animals, as well as vegetable fat. They are also present in the blood to enable the bidirectional transference of adipose fat and blood glucose from the liver, and are a major component of human skin oils. (Wikipedia) De novo biosynthesis of triglycerides is also known as the phosphatidic acid pathway, and it is mainly associated with the liver and adipose tissue. All membrane-localized enzymes are coloured dark green in the image. First, dihydroxyacetone phosphate (or glycerone phosphate) from glycolysis is used by the cytosolic enzyme glycerol-3-phosphate dehydrogenase [NAD(+)] to synthesize sn-glycerol 3-phosphate. Second, the mitochondrial outer membrane enzyme glycerol-3-phosphate acyltransferase esterifies an acyl-group to the sn-1 position of sn-glycerol 3-phosphate to form 1-acyl-sn-glycerol 3-phosphate (lysophosphatidic acid or LPA). The next three steps are localized to the endoplasmic reticulum membrane. The enzyme 1-acyl-sn-glycerol-3-phosphate acyltransferase converts LPA into phosphatidic acid (1,2-diacyl-sn-glycerol 3-phosphate) by esterifying an acyl-group to the sn-2 position of the glycerol backbone. Next, magnesium-dependent phosphatidate phosphatase catalyzes the conversion of phosphatidic acid into diacylglycerol. Last, the enzyme diacylglycerol O-acyltransferase synthesizes triacylglycerol from diacylglycerol and a fatty acyl-CoA.

References:
PMID 15057822, PMID 22673903

Pathway: De Novo Triacylglycerol Biosynthesis TG(22:2(13Z,16Z)/18:2(9Z,12Z)/22:4(7Z,10Z,13Z,16Z)) (SMP0173659)